Peptide metabolism in Ruminococcus bicirculans ERR1022350
Subsystem of AGORA2 Ruminococcus bicirculans ERR1022350, a genome-scale metabolic model of Ruminococcus bicirculans ERR1022350, version 2.01. It holds 18 reactions and 2 genes.

1. Hydrolysis of L-alanyl-L-aspartate, EC 3.4.11.23
   L-alanyl-L-aspartate + H2O ⇌ L-alanine + L-aspartate  (cytosol)
   Genes: ERR1022350.contigs.RAST.CDS.1472 or ERR1022350.contigs.RAST.CDS.1841

2. Hydrolysis of L-alanyl-L-glutamine, EC 3.4.11.23
   L-alanyl-L-glutamine + H2O ⇌ L-alanine + L-glutamine  (cytosol)
   Genes: ERR1022350.contigs.RAST.CDS.1472 or ERR1022350.contigs.RAST.CDS.1841

3. Hydrolysis of L-alanyl-L-glutamate, EC 3.4.11.23
   L-alanyl-L-glutamate + H2O ⇌ L-alanine + L-glutamate  (cytosol)
   Genes: ERR1022350.contigs.RAST.CDS.1472 or ERR1022350.contigs.RAST.CDS.1841

4. Hydrolysis of L-alanylglycine, EC 3.4.11.23
   L-alanylglycine + H2O ⇌ L-alanine + Glycine  (cytosol)
   Genes: ERR1022350.contigs.RAST.CDS.1472 or ERR1022350.contigs.RAST.CDS.1841

5. Hydrolysis of L-alanyl-L-histidine, EC 3.4.11.23
   L-alanyl-L-histidine + H2O ⇌ L-alanine + L-histidine  (cytosol)
   Genes: ERR1022350.contigs.RAST.CDS.1472 or ERR1022350.contigs.RAST.CDS.1841

6. Hydrolysis of L-alanyl-L-leucine, EC 3.4.11.23
   L-alanyl-L-leucine + H2O ⇌ L-alanine + L-leucine  (cytosol)
   Genes: ERR1022350.contigs.RAST.CDS.1472 or ERR1022350.contigs.RAST.CDS.1841

7. Hydrolysis of L-alanyl-L-threonine, EC 3.4.11.23
   L-alanyl-L-threonine + H2O ⇌ L-alanine + L-threonine  (cytosol)
   Genes: ERR1022350.contigs.RAST.CDS.1472 or ERR1022350.contigs.RAST.CDS.1841

8. Hydrolysis of L-methionyl-L-alanine, EC 3.4.11.23
   H2O + L-methionyl-L-alanine ⇌ L-alanine + L-methionine  (cytosol)
   Genes: ERR1022350.contigs.RAST.CDS.1472 or ERR1022350.contigs.RAST.CDS.1841

9. Hydrolysis of Glycyl-L-methionine, EC 3.4.11.23
   Glycyl-L-methionine + H2O ⇌ Glycine + L-methionine  (cytosol)
   Genes: ERR1022350.contigs.RAST.CDS.1472 or ERR1022350.contigs.RAST.CDS.1841

10. Hydrolysis of Glycyl-L-asparagine, EC 3.4.11.23
   Glycyl-L-asparagine + H2O ⇌ L-asparagine + Glycine  (cytosol)
   Genes: ERR1022350.contigs.RAST.CDS.1472 or ERR1022350.contigs.RAST.CDS.1841

11. Hydrolysis of Glycyl-L-aspartate, EC 3.4.11.23
   Glycyl-L-aspartate + H2O ⇌ L-aspartate + Glycine  (cytosol)
   Genes: ERR1022350.contigs.RAST.CDS.1472 or ERR1022350.contigs.RAST.CDS.1841

12. Hydrolysis of Glycyl-L-glutamine, EC 3.4.11.23
   Glycyl-L-glutamine + H2O ⇌ L-glutamine + Glycine  (cytosol)
   Genes: ERR1022350.contigs.RAST.CDS.1472 or ERR1022350.contigs.RAST.CDS.1841

13. Hydrolysis of Glycyl-L-glutamate, EC 3.4.11.23
   Glycyl-L-glutamate + H2O ⇌ L-glutamate + Glycine  (cytosol)
   Genes: ERR1022350.contigs.RAST.CDS.1472 or ERR1022350.contigs.RAST.CDS.1841

14. Hydrolysis of Glycylleucine, EC 3.4.11.2
   Glycylleucine + H2O ⇌ Glycine + L-leucine  (cytosol)
   Genes: ERR1022350.contigs.RAST.CDS.1472 or ERR1022350.contigs.RAST.CDS.1841

15. Hydrolysis of Glycylphenylalanine, EC 3.4.11.2
   Glycylphenylalanine + H2O ⇌ Glycine + L-phenylalanine  (cytosol)
   Genes: ERR1022350.contigs.RAST.CDS.1472 or ERR1022350.contigs.RAST.CDS.1841

16. Hydrolysis of Prolylglycine, EC 3.4.13.18
   Glycylproline + H2O ⇌ Glycine + L-proline  (cytosol)
   Genes: ERR1022350.contigs.RAST.CDS.1472 or ERR1022350.contigs.RAST.CDS.1841

17. Hydrolysis of Glycyl-L-tyrosine, EC 3.4.11.23
   Glycyl-L-tyrosine + H2O ⇌ Glycine + L-tyrosine  (cytosol)
   Genes: ERR1022350.contigs.RAST.CDS.1472 or ERR1022350.contigs.RAST.CDS.1841

18. Gly-Cys aminopeptidase
   Gly-Cys + H2O → L-cysteine + Glycine  (cytosol)
   Genes: ERR1022350.contigs.RAST.CDS.1472 or ERR1022350.contigs.RAST.CDS.1841